One subsystem of Pseudomonas_mandelii (AuReMe/HoloInteract), a genome-scale metabolic model of Pseudomonas mandelii: 3 reactions and 5 genes.

reaction | equation | compartment | EC | gene rule | PMID
class II fumarate hydratase | (S)-malate <=> fumarate + H2O | cytosol | - | (K3369_RS05270) or (K3369_RS09270) or (K3369_RS24770) | -
succinate dehydrogenase iron-sulfur subunit | a menaquinol + fumarate <=> a menaquinone + succinate | cytosol | - | K3369_RS22880 | -
methylmalonyl-CoA epimerase | (R)-methylmalonyl-CoA <=> (S)-methylmalonyl-CoA | cytosol | - | K3369_RS18455 | -

Subsystem: pyruvate fermentation to propanoate I